One subsystem of phaeogem Phytophthora infestans, a genome-scale metabolic model of Phytophthora infestans: 4 reactions and 44 genes.

reaction | equation | compartment | EC | gene rule | PMID
ATP:NAD+ 2'-phosphotransferase | NAD+ + ATP => H+ + NADP+ + ADP | cytosol | - | (PITG_03067T0 and PITG_21579T0) or (PITG_02750T0) or (PITG_00257T0) or (PITG_13736T0) or (PITG_20285T0) | -
NADH dehydrogenase (ubiquinone-8 ) | NADH [cytosol] + a ubiquinone [cytosol] + 5 H+ [cytosol] <=> 4 H+ [extracellular] + NAD+ [cytosol] + a ubiquinol [cytosol] | several | - | (PITG_12309T0) or (PITG_13683T0) or (PITG_14612T0) or (PITG_13728T0) or (PITG_09472T0) or (PITG_08565T0) or (PITG_16670T0) or (PITG_12520T0) or (PITG_03033T0) or (PITG_07860T0 and PITG_20173T0) or (PITG_19880T0) or (PITG_06815T0) or (PITG_01781T0) or (PITG_09438T0) or (PITG_13672T0) or (PITG_11016T0) or (PITG_23229T0) or (PITG_09015T0 and PITG_09016T0 and PITG_09032T0 and PITG_09031T0) or (PITG_14226T0 and PITG_07838T0) or (PITG_14223T0) or (PITG_09436T0) or (PITG_20110T0) or (PITG_14848T0) or (PITG_14863T0 and PITG_14849T0) or (PITG_09015T0 and PITG_09031T0 and PITG_09016T0 and PITG_09032T0 and PITG_09019T0) or (PITG_04376T0) or (PITG_11795T0) or (PITG_11036T0) or (PITG_11999T0) or (PITG_02223T0) | -
NADH kinase | NADH + ATP => H+ + NADPH + ADP | cytosol | - | (PITG_00257T0) or (PITG_02750T0) | -
NADPH:NAD+ oxidoreductase (B-specific) | NAD+ + NADPH <=> NADH + NADP+ | cytosol | - | PITG_01778T0 and PITG_19065T0 | -

Subsystem: NAD(P)/NADPH interconversion